Ubiquinone and other terpenoid-quinone biosynthesis in Escherichia coli KTE112
Subsystem of AGORA2 Escherichia coli KTE112, a genome-scale metabolic model of Escherichia coli KTE112, version 2.01. It holds 29 reactions and 18 genes.

reaction | equation | compartment | EC | gene rule | PMID
oxidoreductase | 2-Octaprenyl-3-methyl-6-methoxy-1,4-benzoquinone + Nicotinamide adenine dinucleotide phosphate - reduced + O2 => Water + Nicotinamide adenine dinucleotide phosphate + 2-Octaprenyl-3-methyl-5-hydroxy-6-methoxy-1,4-benzoquinone | cytosol | 1.14.13.- | 1169376.3.770_16.peg | -
3-demethylubiquinone-9 3-o-methyltransferase | S-Adenosyl-L-methionine + 2-Octaprenyl-3-methyl-5-hydroxy-6-methoxy-1,4-benzoquinone <=> S-Adenosyl-L-homocysteine + Ubiquinone-8 | cytosol | 2.1.1.64 | 1169376.3.2667_11.peg or 1169376.3.2667_11.peg | -
S-adenosylmethione,2-demthylmenaquinone methyltransferase (menaquinone 7) | S-Adenosyl-L-homocysteine + Menaquinol 7 + Nicotinamide adenine dinucleotide phosphate => 2-Demethylmenaquinone 7 + S-Adenosyl-L-methionine + Nicotinamide adenine dinucleotide phosphate - reduced | cytosol | - | - | -
1,4-dihydroxy-2-naphthoate polyprenyltransferase | 2-Demethylmenaquinone 7 + Carbon dioxide + Nicotinamide adenine dinucleotide - reduced + Diphosphate => 1,4-Dihydroxy-2-naphthoate + all-trans-Heptaprenyl diphosphate + Nicotinamide adenine dinucleotide | cytosol | 2.5.1.74 | - | -
1,4-dihydroxy-2-naphthoate octaprenyltransferase (EC 2.5.1.74) | 1,4-Dihydroxy-2-naphthoate + Phytyl diphosphate <=> Carbon dioxide + Demethylphylloquinone + proton + Diphosphate | cytosol | 2.5.1.74 | WP_001308187.1 | -
1,4-dihydroxy-2-naphthoate octaprenyltransferase | 1,4-Dihydroxy-2-naphthoate + all-trans-Octaprenyl diphosphate => 2-Demethylmenaquinone 8 + Carbon dioxide + proton + Diphosphate | cytosol | - | 1169376.3.4507.peg | -
S-adenosylmethione:2-demthylmenaquinone methyltransferase (menaquinone 8) | 2-Demethylmenaquinone 8 + S-Adenosyl-L-methionine <=> S-Adenosyl-L-homocysteine + proton + Menaquinone 8 | cytosol | - | 1169376.3.4404.peg | -
1,4-dihydroxy-2-naphthoate octaprenyltransferase | 1,4-Dihydroxy-2-naphthoate + proton + all-trans-Octaprenyl diphosphate => 2-Demethylmenaquinol 8 + Carbon dioxide + Diphosphate | cytosol | 2.5.1.74 | WP_001308187.1 | -
S-adenosylmethione:2-demthylmenaquinole methyltransferase (menaquinone 8) | 2-Demethylmenaquinol 8 + S-Adenosyl-L-methionine => S-Adenosyl-L-homocysteine + proton + Menaquinol 8 | cytosol | 2.1.1.163 | - | -
3-Dimethylubiquinonol 3-methyltransferase | 2-Octaprenyl-3-methyl-5-hydroxy-6-methoxy-1,4-benzoquinol + S-Adenosyl-L-methionine => S-Adenosyl-L-homocysteine + proton + Ubiquinol-8 | cytosol | 2.1.1.64 | - | -
2-octaprenyl-6-hydroxyphenol methylase | 2-Octaprenyl-6-hydroxyphenol + S-Adenosyl-L-methionine => 2-Octaprenyl-6-methoxyphenol + S-Adenosyl-L-homocysteine + proton | cytosol | 2.1.1.222, 2.1.1.64 | 1169376.3.2667_11.peg or 1169376.3.2667_11.peg | -
2-octaprenyl-6-methoxyphenol hydroxylase | 2-Octaprenyl-6-methoxyphenol + O2 => 2-Octaprenyl-6-methoxy-1,4-benzoquinone + Water | cytosol | 1.14.13.- | 1169376.3.3364.peg | -
2-octaprenyl-6-methoxyphenol hydroxylase (anaerobic) | 2-Octaprenyl-6-methoxyphenol + 2 ATP + 3 Water + Nicotinamide adenine dinucleotide => 2-Octaprenyl-6-methoxy-1,4-benzoquinol + 2 ADP + 3 proton + Nicotinamide adenine dinucleotide - reduced + 2 hydrogenphosphate | cytosol | 1.14.13.- | - | -
2-Octaprenyl-6-methoxy-benzoquinol methylase | 2-Octaprenyl-6-methoxy-1,4-benzoquinol + S-Adenosyl-L-methionine => 2-Octaprenyl-3-methyl-6-methoxy- 1,4-benzoquinol + S-Adenosyl-L-homocysteine + proton | cytosol | 2.1.1.201 | - | -
2-Octaprenyl-3-methyl-6-methoxy-1,4-benzoquinol hydroxylase (anaerobic) | 2-Octaprenyl-3-methyl-6-methoxy- 1,4-benzoquinol + 2 ATP + 3 Water + Nicotinamide adenine dinucleotide => 2-Octaprenyl-3-methyl-5-hydroxy-6-methoxy-1,4-benzoquinol + 2 ADP + 3 proton + Nicotinamide adenine dinucleotide - reduced + 2 hydrogenphosphate | cytosol | 1.14.13.- | - | -
Chorismate pyruvate lyase | chorismate => 4-hydroxybenzoate + Pyruvate | cytosol | 4.1.3.40 | 1169376.3.4624_1.peg | -
Hydroxybenzoate octaprenyltransferase | 4-hydroxybenzoate + all-trans-Octaprenyl diphosphate => 3-Octaprenyl-4-hydroxybenzoate + Diphosphate | cytosol | 2.5.1.39 | 1169376.3.4625_4.peg | -
Octaprenyl-hydroxybenzoate decarboxylase | 3-Octaprenyl-4-hydroxybenzoate + proton => 2-Octaprenylphenol + Carbon dioxide | cytosol | 4.1.1.- | 1169376.3.4412_6.peg | -
R04987 | 2-Octaprenylphenol + proton + Nicotinamide adenine dinucleotide phosphate - reduced + O2 => 2-Octaprenyl-6-hydroxyphenol + Water + Nicotinamide adenine dinucleotide phosphate | cytosol | 1.14.13.- | 1169376.3.3363.peg | -
2-Octaprenylphenol hydroxylase (anaerobic) | 2-Octaprenylphenol + 2 ATP + 3 Water + Nicotinamide adenine dinucleotide => 2-Octaprenyl-6-hydroxyphenol + 2 ADP + 3 proton + Nicotinamide adenine dinucleotide - reduced + 2 hydrogenphosphate | cytosol | - | - | -
2 succinyl 6 hydroxy 2 4 cyclohexadiene 1 carboxylate synthase | 2-Oxoglutarate + proton + Isochorismate <=> 2-Succinyl-6-hydroxy-2,4-cyclohexadiene-1-carboxylate + Carbon dioxide + Pyruvate | cytosol | 4.2.99.20, 2.2.1.9 | - | -
O-succinylbenzoate-CoA synthase | 2-Succinyl-6-hydroxy-2,4-cyclohexadiene-1-carboxylate => Water + o-Succinylbenzoate | cytosol | 4.2.1.- | 1169376.3.2697.peg | -
o-succinylbenzoate-CoA ligase | ATP + Coenzyme A + o-Succinylbenzoate => AMP + Diphosphate + O-Succinylbenzoyl-CoA | cytosol | 6.2.1.26 | 1169376.3.2696.peg | -
1,4-dihydroxy-2-naphthoyl-CoA synthase | proton + O-Succinylbenzoyl-CoA => 1,4-Dihydroxy-2-naphthoyl-CoA + Water | cytosol | - | WIC_RS12005 | -
1,4-dihydroxy-2-naphthoyl-CoA hydrolase | 1,4-Dihydroxy-2-naphthoyl-CoA + Water => Coenzyme A + 1,4-Dihydroxy-2-naphthoate + proton | cytosol | - | 1169376.3.2001.peg | -
naphthoate synthase | O-Succinylbenzoyl-CoA => Coenzyme A + 1,4-Dihydroxy-2-naphthoate | cytosol | 4.1.3.36 | 1169376.3.2698.peg | -
isochorismate synthase | chorismate <=> Isochorismate | cytosol | 5.4.99.6 | 1169376.3.2701.peg | -
2-succinyl-5-enolpyruvyl-6-hydroxy-3-cyclohexene-1-carboxylic-acid synthase | 2-Oxoglutarate + proton + Isochorismate => 2-Succinyl-5-enolpyruvyl-6-hydroxy-3-cyclohexene-1-carboxylate + Carbon dioxide | cytosol | 2.2.1.9 | 1169376.3.2700.peg | -
2-succinyl-6-hydroxy-2,4-cyclohexadiene-1-carboxylate synthase | 2-Succinyl-5-enolpyruvyl-6-hydroxy-3-cyclohexene-1-carboxylate => 2-Succinyl-6-hydroxy-2,4-cyclohexadiene-1-carboxylate + Pyruvate | cytosol | 4.2.99.20 | 1169376.3.2699.peg | -

Genes: 1169376.3.770_16.peg, 1169376.3.3364.peg, 1169376.3.4404.peg, 1169376.3.4624_1.peg, WP_001308187.1, 1169376.3.4507.peg, WIC_RS12005, 1169376.3.2667_11.peg, 1169376.3.4625_4.peg, 1169376.3.2701.peg, 1169376.3.2001.peg, 1169376.3.3363.peg, 1169376.3.2698.peg, 1169376.3.4412_6.peg, 1169376.3.2700.peg, 1169376.3.2699.peg, 1169376.3.2696.peg, 1169376.3.2697.peg